AGORA2 Clostridium botulinum H04402 065: Nitrogen metabolism
Organism: Clostridium botulinum H04402 065
3 reactions and 3 genes.

1. NADH:hydroxylamine oxidoreductase (HAMNOR)
   H2O + NAD+ + Ammonium <=> 2 H+ + Hydroxylamine + NADH  (cytosol)
   Genes: WP_014521519.1 or H04402_RS13970

2. nitrate reductase NADH (NTRARx), EC 1.7.1.1
   H+ + NADH + Nitrate => H2O + NAD+ + Nitrite  (cytosol)
   Genes: 941968.4.1395_36.peg

3. nitrate reductase NADPH (NTRARy), EC 1.7.1.3
   H+ + NADPH + Nitrate => H2O + NADP+ + Nitrite  (cytosol)
   Genes: 941968.4.1395_36.peg